Cardiolipin Biosynthesis CL(15:0/18:0/20:4(5Z,8Z,11Z,14Z)/22:0) (SMP0097996, PW099019)

Organism: Drosophila melanogaster
Category: Metabolite Pathway / Metabolic

Reactions and transport:
1. NADH + Dihydroxyacetone phosphate + Hydrogen Ion => NAD + Glycerol 3-phosphate; catalyst: Glycerol-3-phosphate dehydrogenase [NAD(+)], cytoplasmic (Gpdh)
2. Pentadecanoyl-CoA + Glycerol 3-phosphate => Coenzyme A + LPA(15:0/0:0); catalyst: BcDNA.GH07066 (mino)
3. Stearoyl-CoA + LPA(15:0/0:0) => PA(15:0/18:0) + Coenzyme A; catalyst: 1-acyl-sn-glycerol-3-phosphate acyltransferase (Agpat1)
4. Transport: PA(15:0/18:0) [Mitochondrial Outer Membrane] => PA(15:0/18:0) [Mitochondrial Inner Membrane]
5. PA(15:0/18:0) + Cytidine triphosphate => CDP-DG(15:0/18:0) + Pyrophosphate; catalyst: Phosphatidate cytidylyltransferase (CdsA-RA); EC 2.7.7.41
6. CDP-DG(15:0/18:0) + Glycerol 3-phosphate => Cytidine monophosphate + PGP(15:0/18:0); catalyst: CDP-diacylglycerol--glycerol-3-phosphate 3-phosphatidyltransferase (PL D); EC 2.7.8.5
7. Water + PGP(15:0/18:0) => PG(15:0/18:0) + Phosphate; catalyst: Phosphatidylglycerophosphatase and protein-tyrosine phosphatase 1 (PTPMT1)
8. CDP-DG(20:4(5Z,8Z,11Z,14Z)/22:0) + PG(15:0/18:0) => Cytidine monophosphate + CL(15:0/18:0/20:4(5Z,8Z,11Z,14Z)/22:0); catalyst: Probable cardiolipin synthase (CMP-forming) (CLS)

Linked pathways:
Glycolysis via Dihydroxyacetone phosphate

Proteins:
Phosphatidate cytidylyltransferase (CdsA-RA, B6IDT4); BcDNA.GH07066 (mino, Q9Y137); 1-acyl-sn-glycerol-3-phosphate acyltransferase (Agpat1, Q9VYJ4); Glycerol-3-phosphate dehydrogenase [NAD(+)], cytoplasmic (Gpdh, Q9VML0); CDP-diacylglycerol--glycerol-3-phosphate 3-phosphatidyltransferase (PL D, Q9VE36); Phosphatidylglycerophosphatase and protein-tyrosine phosphatase 1 (PTPMT1, Q9VCI6); Probable cardiolipin synthase (CMP-forming) (CLS, Q9VBN4)

Metabolites:
CDP-DG(15:0/18:0); CDP-DG(20:4(5Z,8Z,11Z,14Z)/22:0); CL(15:0/18:0/20:4(5Z,8Z,11Z,14Z)/22:0); Coenzyme A; Cytidine monophosphate; Cytidine triphosphate; Dihydroxyacetone phosphate; Glycerol 3-phosphate; Hydrogen Ion; LPA(15:0/0:0); NAD; NADH; PA(15:0/18:0); PG(15:0/18:0); PGP(15:0/18:0); Pentadecanoyl-CoA; Phosphate; Pyrophosphate; Stearoyl-CoA; Water

Description:
Cardiolipin (CL) is an important component of the inner mitochondrial membrane where it constitutes about 20% of the total lipid composition. It is essential for the optimal function of numerous enzymes that are involved in mitochondrial energy metabolism (Wikipedia). Cardiolipin biosynthesis occurs mainly in the mitochondria, but there also exists an alternative synthesis route for CDP-diacylglycerol that takes place in the endoplasmic reticulum. This second route may supplement this pathway. All membrane-localized enzymes are coloured dark green in the image. First, dihydroxyacetone phosphate (or glycerone phosphate) from glycolysis is used by the cytosolic enzyme glycerol-3-phosphate dehydrogenase [NAD(+)] to synthesize sn-glycerol 3-phosphate. Second, the mitochondrial outer membrane enzyme glycerol-3-phosphate acyltransferase esterifies an acyl-group to the sn-1 position of sn-glycerol 3-phosphate to form 1-acyl-sn-glycerol 3-phosphate (lysophosphatidic acid or LPA). Third, the enzyme 1-acyl-sn-glycerol-3-phosphate acyltransferase converts LPA into phosphatidic acid (PA or 1,2-diacyl-sn-glycerol 3-phosphate) by esterifying an acyl-group to the sn-2 position of the glycerol backbone. PA is then transferred to the inner mitochondrial membrane to continue cardiolipin synthesis. Fourth, magnesium-dependent phosphatidate cytidylyltransferase catalyzes the conversion of PA into CDP-diacylglycerol. Fifth, CDP-diacylglycerol--glycerol-3-phosphate 3-phosphatidyltransferase synthesizes phosphatidylglycerophosphate (PGP). Sixth, phosphatidylglycerophosphatase and protein-tyrosine phosphatase dephosphorylates PGP to form phosphatidylglycerol (PG). Last, cardiolipin synthase catalyzes the synthesis of cardiolipin by transferring a phosphatidyl group from a second CDP-diacylglycerol to PG. It requires a divalent metal cation cofactor.

References:
PMID 21676256, PMID 22409430, PMID 21985965, PMID 10731132, PMID 12537568, PMID 12537572